Menaquinol Biosythesis (SMP0462005)

Organism: Escherichia coli O157:H7 str. EC4115
Category: Metabolite Pathway / Metabolic
Propagated by homology from SMP0001911

Summary:
Menaquinol biosynthesis starts with chorismate being metabolized into isochorismate through a isochorismate synthase. Isochorismate then interacts with 2-oxoglutare and a hydrogen ion through a 2-succinyl-5-enolpyruvyl-6-hydroxy-3-cyclohexene-1-carboxylate synthase resulting in the release of a carbon dioxide and a 2-succinyl-5-enolpyruvyl-6-hydroxy-3-cyclohexene-1-carboxylate. The latter compound then interacts with (1R,6R)-2-succinyl-6-hydroxy-2,4-cyclohexadiene-1-carboxylate synthase resulting in the release of a pyruvate and a (1R,6R)-6-hydroxy-2-succinylcyclohexa-2,4-diene-1-carboxylate. This compound is the dehydrated through a o-succinylbenzoate synthase resulting in the release of a water molecule and a 2-succinylbenzoate. This compound then interacts with a coenzyme A and an ATP through a o-succinylbenzoate CoA ligase resulting in the release of a diphosphate, a AMP and a succinylbenzoyl-CoA. The latter compound interacts with a hydrogen ion through a 1,4-dihydroxy-2-naphthoyl-CoA synthase resulting in the release of a water molecule or a 1,4-dihydroxy-2-naphthoyl-CoA. This compound then interacts with water through a 1,4-dihydroxy-2-naphthoyl-CoA thioesterase resulting in the release of a coenzyme A, a hydrogen ion and a 1,4-dihydroxy-2-naphthoate. The 1,4-dihydroxy-2-naphthoate can interact with either farnesylfarnesylgeranyl-PP or octaprenyl diphosphate and a hydrogen ion through a 1,4-dihydroxy-2-naphthoate octaprenyltransferase resulting in a release of a carbon dioxide, a pyrophosphate and a demethylmenaquinol-8. This compound then interacts with SAM through a bifunctional 2-octaprenyl-6-methoxy-1,4-benzoquinone methylase and S-adenosylmethionine:2-DMK methyltransferase resulting in a hydrogen ion, a s-adenosyl-L-homocysteine and a menaquinol.

References:
PMID 2536681, PMID 8655506, PMID 9795253